A KEGG organism pathway
Organism: Bacillus cereus ATCC 14579 (Prokaryotes > Bacteria > Bacilli > Bacillus)
Derived from the reference map by orthology, which does not show that the pathway is active here.

Reaction sequence 1:
(1) D-Glucose 1-phosphate => dTDP-glucose. dTTP + D-Glucose 1-phosphate <=> Diphosphate + dTDP-glucose (R02328, EC 2.7.7.24). Catalysed by glucose-1-phosphate thymidylyltransferase: BC1212.
(2) dTDP-glucose => dTDP-4-oxo-6-deoxy-D-glucose. dTDP-glucose <=> dTDP-4-oxo-6-deoxy-D-glucose + H2O (R06513, EC 4.2.1.46). Catalysed by dTDP-glucose 4,6-dehydratase: BC1214.
(3) dTDP-4-oxo-6-deoxy-D-glucose <=> dTDP-4-dehydro-beta-L-rhamnose (R06514, EC 5.1.3.13). Catalysed by dTDP-4-dehydrorhamnose 3,5-epimerase: BC1213.
(4) dTDP-4-dehydro-beta-L-rhamnose => dTDP-L-rhamnose. dTDP-L-rhamnose + NADP+ <=> dTDP-4-dehydro-beta-L-rhamnose + NADPH + H+ (R02777, EC 1.1.1.133). Catalysed by dTDP-4-dehydrorhamnose reductase: BC1215.

Further reactions:
* D-Glucose 1-phosphate <=> D-Glucose 6-phosphate (R08639, EC 5.4.2.2). Catalysed by phosphoglucomutase: BC4919.
* D-Glucose 6-phosphate <=> 1D-myo-Inositol 3-phosphate (R07324, EC 5.5.1.4). Catalysed by myo-inositol-1-phosphate synthase: BC2648.
* 1D-myo-Inositol 3-phosphate => myo-Inositol. 1D-myo-Inositol 3-phosphate + H2O <=> myo-Inositol + Orthophosphate (R01187, EC 3.1.3.25). Catalysed by myo-inositol-1(or 4)-monophosphatase: BC3958.
* D-Glucose => D-Glucose 6-phosphate. ATP + D-Glucose <=> ADP + D-Glucose 6-phosphate (R00299, EC 2.7.1.2). Catalysed by glucokinase: BC4260.

This pathway is Streptomycin biosynthesis - Bacillus cereus ATCC 14579.
KEGG pathway bce00521
Class: Metabolism > Biosynthesis of other secondary metabolites

Streptomycin is an aminocyclitol-aminoglycoside antibiotic produced by Streptomyces griseus. Streptomycin consists of aminocyclitol (streptidine), 6-deoxyhexose (streptose), and N-methyl-L-glucosamine moieties, which are formed by independent biosynthetic pathways. All of the moieties are derived from D-glucose. The streptidine moiety is synthesized via myo-inositol, which is then oxidized at C-1 and transaminated to give scyllo-inosamine. After phosphorylation, the compound is transamidinated by arginine. The same procedure is repeated at the C-3 position. The streptose moiety is made from D-glucose via a dTDP-glucose pathway. The exact biosynthetic route for the N-methyl-L-glucosamine moiety is unknown, though the biosynthetic gene cluster have been proposed.

Modules complete in this genome:
* dTDP-L-Rha biosynthesis, Glc-1P => dTDP-L-Rha (M00793)
